De Novo Triacylglycerol Biosynthesis TG(a-25:0/a-25:0/i-17:0) (SMP0110859, PW111902)

Organism: Bos taurus
Category: Metabolic

Summary:
A triglyceride (TG, triacylglycerol, TAG, or triacylglyceride) is an ester derived from glycerol and three fatty acids. Triglycerides are the main constituents of body fat in humans and other animals, as well as vegetable fat. They are also present in the blood to enable the bidirectional transference of adipose fat and blood glucose from the liver, and are a major component of human skin oils (Wikipedia). De novo biosynthesis of triglycerides is also known as the phosphatidic acid pathway, and it is mainly associated with the liver and adipose tissue. All membrane-localized enzymes are coloured dark green in the image. First, dihydroxyacetone phosphate (or glycerone phosphate) from glycolysis is used by the cytosolic enzyme glycerol-3-phosphate dehydrogenase [NAD(+)] to synthesize sn-glycerol 3-phosphate. Second, the mitochondrial outer membrane enzyme glycerol-3-phosphate acyltransferase esterifies an acyl-group to the sn-1 position of sn-glycerol 3-phosphate to form 1-acyl-sn-glycerol 3-phosphate (lysophosphatidic acid or LPA). The next three steps are localized to the endoplasmic reticulum membrane. The enzyme 1-acyl-sn-glycerol-3-phosphate acyltransferase converts LPA into phosphatidic acid (1,2-diacyl-sn-glycerol 3-phosphate) by esterifying an acyl-group to the sn-2 position of the glycerol backbone. Next, magnesium-dependent phosphatidate phosphatase catalyzes the conversion of phosphatidic acid into diacylglycerol. Last, the enzyme diacylglycerol O-acyltransferase synthesizes triacylglycerol from diacylglycerol and a fatty acyl-CoA.

Reactions and transport:
1. NADH + Dihydroxyacetone phosphate + Hydrogen Ion => NAD + Glycerol 3-phosphate; enzyme: Glycerol-3-phosphate dehydrogenase [NAD(+)], cytoplasmic (GPD1)
2. Anteisopentacosanoyl-CoA + Glycerol 3-phosphate => Coenzyme A + LPA(a-25:0/0:0); enzyme: Dihydroxyacetone phosphate acyltransferase (GNPAT)
3. Transport: LPA(a-25:0/0:0) [Mitochondrial Outer Membrane] => LPA(a-25:0/0:0) [Endoplasmic Reticulum Membrane]
4. LPA(a-25:0/0:0) + Anteisopentacosanoyl-CoA => Coenzyme A + PA(a-25:0/a-25:0); enzyme: 1-acyl-sn-glycerol-3-phosphate acyltransferase alpha (AGPAT1)
5. Water + PA(a-25:0/a-25:0) => DG(a-25:0/a-25:0/0:0) + Phosphate; enzyme: Lipin 1 (LPIN1)
6. DG(a-25:0/a-25:0/0:0) + Isoheptadecanoyl-CoA => Coenzyme A + TG(a-25:0/a-25:0/i-17:0); enzyme: Diacylglycerol O-acyltransferase 1 (DGAT1)

Linked pathways:
Glycolysis via Dihydroxyacetone phosphate

Proteins:
Glycerol-3-phosphate dehydrogenase [NAD(+)], cytoplasmic (GPD1, Q5EA88); Dihydroxyacetone phosphate acyltransferase (GNPAT, A4IF87); Lipin 1 (LPIN1, E1BPE8); Diacylglycerol O-acyltransferase 1 (DGAT1, Q8MK44); 1-acyl-sn-glycerol-3-phosphate acyltransferase alpha (AGPAT1, Q95JH2)

Metabolites:
Anteisopentacosanoyl-CoA; Coenzyme A; DG(a-25:0/a-25:0/0:0); Dihydroxyacetone phosphate; Glycerol 3-phosphate; Hydrogen Ion; Isoheptadecanoyl-CoA; LPA(a-25:0/0:0); NAD; NADH; PA(a-25:0/a-25:0); Phosphate; TG(a-25:0/a-25:0/i-17:0); Water